Sulfur metabolism in Vibrio furnissii NCTC 11218
Subsystem of AGORA 1.03 Vibrio furnissii NCTC 11218, a genome-scale metabolic model of Vibrio furnissii NCTC 11218. It holds 10 reactions and 17 genes.

reaction | equation | compartment | EC | gene rule | PMID
APSRmq: Adenosine phosphosulfate reductase (Menaquinol) | Menaquinol 8 + Phosphoadenosine phosphosulfate => 2 H+ + Menaquinone 8 + adenosine 3,5-bismonophosphate(4-) + Sulfite | cytosol | - | 903510.3.peg.3033 | -
THSFST: Thiosulfate Sulfurtransferase | hydrogen cyanide + thiosulfate(2-) <=> H+ + Sulfite + thiocyanate | cytosol | - | g.3645.peg.3435 | -
TSULST: Thiosulfate thiol sulfurtransferase | 2 Reduced glutathione + thiosulfate(2-) <=> Oxidized glutathione + Hydrogen sulfide + Sulfite | cytosol | - | g.3645.peg.3186 | -
DMSORdmq: Dimethyl sulfoxide reductase (2-demethylmenaquinone) | 2-Demethylmenaquinol 8 [cytosol] + Dimethyl sulfoxide [extracellular space] => 2-Demethylmenaquinone 8 [cytosol] + Dimethyl sulfide [extracellular space] + H2O [extracellular space] | several | - | 903510.3.peg.3921 and 903510.3.peg.3922 and 903510.3.peg.3923 and 903510.3.peg.3919 and 903510.3.peg.3920 | -
DMSORmq: Dimethyl sulfoxide reductase (Menaquinol) | Dimethyl sulfoxide [extracellular space] + Menaquinol 8 [cytosol] => Dimethyl sulfide [extracellular space] + H2O [extracellular space] + Menaquinone 8 [cytosol] | several | - | 903510.3.peg.3921 and 903510.3.peg.3922 and 903510.3.peg.3923 and 903510.3.peg.3919 and 903510.3.peg.3920 | -
SADT2: Sulfate adenyltransferase | ATP + GTP + H2O + sulfate => 5-adenylyl sulfate(2-) + GDP + phosphate + Diphosphate | cytosol | 2.7.7.4 | 903510.3.peg.669 or 903510.3.peg.670 or 903510.3.peg.671 | -
TTHrdmq: Tetrathionate reductase (2-demethylmenaquinone) | 2-Demethylmenaquinol 8 [cytosol] + Tetrathionate [extracellular space] => 2-Demethylmenaquinone 8 [cytosol] + 2 H+ [cytosol] + 2 thiosulfate(2-) [extracellular space] | several | - | 903510.3.peg.1391 and 903510.3.peg.1392 and 903510.3.peg.1393 | -
TTHrmq: Tetrathionate reductase (Menaquinol) | Menaquinol 8 [cytosol] + Tetrathionate [extracellular space] => 2 H+ [cytosol] + Menaquinone 8 [cytosol] + 2 thiosulfate(2-) [extracellular space] | several | - | 903510.3.peg.1391 and 903510.3.peg.1392 and 903510.3.peg.1393 | -
PAAMOR: AMP,sulfite:thioredoxin-disulfide oxidoreductase(adenosine-5-phosphosulfate-forming) | H2O + Phosphoadenosine phosphosulfate + Reduced thioredoxin => AMP + 2 H+ + phosphate + Sulfite + Oxidized thioredoxin | cytosol | - | g.3645.peg.2061 and unknown gene | -
TRDRr: Thioredoxin reductase (EC 1.8.1.9) | H+ + NADPH + Oxidized thioredoxin <=> NADP+ + Reduced thioredoxin | cytosol | - | g.3645.peg.3149 or g.3645.peg.1803 | -

Genes: 903510.3.peg.3033, 903510.3.peg.3921, 903510.3.peg.3922, 903510.3.peg.3923, 903510.3.peg.3919, 903510.3.peg.3920, g.3645.peg.2061, 903510.3.peg.669, 903510.3.peg.670, 903510.3.peg.671, g.3645.peg.3435, g.3645.peg.3149, g.3645.peg.1803, g.3645.peg.3186, 903510.3.peg.1391, 903510.3.peg.1392, 903510.3.peg.1393